One subsystem of SRR9222208.asm1 (Gibbons-Lab/2021_microbiome_course_data), a genome-scale metabolic model of an organism or community that the file does not name: 14 reactions and 17 genes.
The model file names no subsystems; reactions are grouped by the subsystem or pathway that their identifiers have in BiGG, VMH, KEGG or MetaCyc, so a group may be only a fragment of its pathway.

1. N Formyl L glutamate amidohydrolase
   N-Formyl-L-glutamate + H2O → Formate + L-Glutamate + H+  (cytosol)
   Genes: k141_992_43

2. Histidinol-phosphate transaminase, EC 2.6.1.9
   L-Glutamate + 3-(Imidazol-4-yl)-2-oxopropyl phosphate → 2-Oxoglutarate + L-Histidinol phosphate  (cytosol)
   Genes: k141_210_18 or k141_210_28 or (k141_210_23 and k141_210_28)
   Rhea 23744, 23745; KEGG R03243; MetaNetX MNXR95852

3. Histidinol-phosphatase, EC 3.1.3.15
   H2O + L-Histidinol phosphate → L-Histidinol + Phosphate  (cytosol)
   Genes: k141_1436_2 or k141_210_22
   Rhea 14465, 14466; KEGG R03013; MetaNetX MNXR100642

4. Histidinol dehydrogenase, cytosol, EC 1.1.1.23
   H2O + L-Histidinol + 2 NAD+ → 3 H+ + L-Histidine + 2 NADH  (cytosol)
   Genes: k141_210_21
   Rhea 20641, 20642; KEGG R01158; MetaNetX MNXR100587

5. Histidinol dehydrogenase, EC 1.1.1.23
   H2O + L-Histidinol + 2 NAD+ → 3 H+ + L-Histidine + 2 NADH  (cytosol)
   Genes: k141_1436_1 or k141_210_21
   Rhea 20641, 20642; KEGG R01158; MetaNetX MNXR100587

6. Histidinol dehydrogenase step (Histidinal forming)
   L-Histidinol + NAD+ ⇌ H+ + L-histidinal + NADH  (cytosol)
   Genes: k141_210_21

7. Histidinol dehydrogenase (histidine forming)
   H2O + L-histidinal + NAD+ → 2 H+ + L-Histidine + NADH  (cytosol)
   Genes: k141_210_21

8. Phosphoribosylpyrophosphate synthetase, EC 2.7.6.1
   ATP + Alpha-D-Ribose 5-phosphate ⇌ AMP + H+ + 5-Phospho-alpha-D-ribose 1-diphosphate  (cytosol)
   Genes: k141_1301_79 or k141_1458_14
   MetaNetX MNXR103215

9. ATP phosphoribosyltransferase, EC 2.4.2.17
   ATP + 5-Phospho-alpha-D-ribose 1-diphosphate → Diphosphate + 1-(5-Phosphoribosyl)-ATP  (cytosol)
   Genes: k141_1160_2 or k141_210_19 or k141_210_20
   Rhea 18473, 18474; KEGG R01071; MetaNetX MNXR96132

10. Phosphoribosyl-ATP pyrophosphatase, EC 3.6.1.31
   H2O + 1-(5-Phosphoribosyl)-ATP → H+ + Diphosphate + 1-(5-Phosphoribosyl)-AMP  (cytosol)
   Genes: k141_210_21 or k141_210_26 or k141_210_27
   Rhea 22828, 22829; KEGG R04035; MetaNetX MNXR103155

11. Phosphoribosyl-AMP cyclohydrolase, EC 3.5.4.19
   H2O + 1-(5-Phosphoribosyl)-AMP → 1-(5-Phosphoribosyl)-5-[(5-phosphoribosylamino)methylideneamino]imidazole-4-carboxamide  (cytosol)
   Genes: k141_210_21 or k141_210_26 or k141_210_27
   Rhea 20049, 20050; KEGG R04037; MetaNetX MNXR103154

12. 1-(5-phosphoribosyl)-5-[(5-phosphoribosylamino)methylideneamino)imidazole-4-carboxamide isomerase, EC 5.3.1.16
   1-(5-Phosphoribosyl)-5-[(5-phosphoribosylamino)methylideneamino]imidazole-4-carboxamide ⇌ 5-[(5-phospho-1-deoxyribulos-1-ylamino)methylideneamino]-1-(5-phosphoribosyl)imidazole-4-carboxamide  (cytosol)
   Genes: k141_210_24 or k141_210_25
   Rhea 15469, 15470; KEGG R04640; MetaNetX MNXR103169

13. Imidazole-glycerol-3-phosphate synthase, EC 2.4.2.-, 4.1.3.-
   L-Glutamine + 5-[(5-phospho-1-deoxyribulos-1-ylamino)methylideneamino]-1-(5-phosphoribosyl)imidazole-4-carboxamide → 5-Amino-1-(5-Phospho-D-ribosyl)imidazole-4-carboxamide + D-erythro-1-(Imidazol-4-yl)glycerol 3-phosphate + L-Glutamate + H+  (cytosol)
   Genes: k141_210_23 or k141_210_25 or (k141_210_23 and k141_210_25)
   Rhea 24793, 24794; KEGG R04558; MetaNetX MNXR100811

14. Imidazoleglycerol-phosphate dehydratase, EC 4.2.1.19
   D-erythro-1-(Imidazol-4-yl)glycerol 3-phosphate → H2O + 3-(Imidazol-4-yl)-2-oxopropyl phosphate  (cytosol)
   Genes: k141_1436_2 or k141_210_22
   Rhea 11040, 11041; KEGG R03457; MetaNetX MNXR100813

Subsystem: Histidine metabolism